Organism: Homo sapiens
Category: Metabolic

Summary
A triglyceride (TG, triacylglycerol, TAG, or triacylglyceride) is an ester derived from glycerol and three fatty acids. Triglycerides are the main constituents of body fat in humans and other animals, as well as vegetable fat. They are also present in the blood to enable the bidirectional transference of adipose fat and blood glucose from the liver, and are a major component of human skin oils. (Wikipedia) De novo biosynthesis of triglycerides is also known as the phosphatidic acid pathway, and it is mainly associated with the liver and adipose tissue. All membrane-localized enzymes are coloured dark green in the image. First, dihydroxyacetone phosphate (or glycerone phosphate) from glycolysis is used by the cytosolic enzyme glycerol-3-phosphate dehydrogenase [NAD(+)] to synthesize sn-glycerol 3-phosphate. Second, the mitochondrial outer membrane enzyme glycerol-3-phosphate acyltransferase esterifies an acyl-group to the sn-1 position of sn-glycerol 3-phosphate to form 1-acyl-sn-glycerol 3-phosphate (lysophosphatidic acid or LPA). The next three steps are localized to the endoplasmic reticulum membrane. The enzyme 1-acyl-sn-glycerol-3-phosphate acyltransferase converts LPA into phosphatidic acid (1,2-diacyl-sn-glycerol 3-phosphate) by esterifying an acyl-group to the sn-2 position of the glycerol backbone. Next, magnesium-dependent phosphatidate phosphatase catalyzes the conversion of phosphatidic acid into diacylglycerol. Last, the enzyme diacylglycerol O-acyltransferase synthesizes triacylglycerol from diacylglycerol and a fatty acyl-CoA.

Reactions and transport
1. NADH + Dihydroxyacetone phosphate + Hydrogen Ion => NAD + Glycerol 3-phosphate; catalysed by Glycerol-3-phosphate dehydrogenase [NAD(+)], cytoplasmic (GPD1)
2. Clupanodonoyl-CoA + Glycerol 3-phosphate => Coenzyme A + LPA(22:5(7Z,10Z,13Z,16Z,19Z)/0:0); catalysed by Glycerol-3-phosphate acyltransferase 1, mitochondrial (GPAM)
3. LPA(22:5(7Z,10Z,13Z,16Z,19Z)/0:0) + Docosadienoyl-CoA => Coenzyme A + PA(22:5(7Z,10Z,13Z,16Z,19Z)/22:2(13Z,16Z)); catalysed by 1-acyl-sn-glycerol-3-phosphate acyltransferase alpha (AGPAT1)
4. Water + PA(22:5(7Z,10Z,13Z,16Z,19Z)/22:2(13Z,16Z)) => DG(22:5(7Z,10Z,13Z,16Z,19Z)/22:2(13Z,16Z)/0:0) + Phosphate; catalysed by Phosphatidate phosphatase LPIN1 (LPIN1)
5. Docosahexaenoyl-CoA + DG(22:5(7Z,10Z,13Z,16Z,19Z)/22:2(13Z,16Z)/0:0) => Coenzyme A + TG(22:5(7Z,10Z,13Z,16Z,19Z)/22:2(13Z,16Z)/22:6(4Z,7Z,10Z,13Z,16Z,19Z)); catalysed by Diacylglycerol O-acyltransferase 1 (DGAT1)

Linked pathways
Glycolysis via Dihydroxyacetone phosphate

Proteins
Glycerol-3-phosphate acyltransferase 1, mitochondrial (GPAM, Q9HCL2); Glycerol-3-phosphate dehydrogenase [NAD(+)], cytoplasmic (GPD1, P21695); 1-acyl-sn-glycerol-3-phosphate acyltransferase alpha (AGPAT1, Q99943); Diacylglycerol O-acyltransferase 1 (DGAT1, O75907); Phosphatidate phosphatase LPIN1 (LPIN1, Q14693)

Metabolites
Clupanodonoyl-CoA; Coenzyme A; DG(22:5(7Z,10Z,13Z,16Z,19Z)/22:2(13Z,16Z)/0:0); Dihydroxyacetone phosphate; Docosadienoyl-CoA; Docosahexaenoyl-CoA; Glycerol 3-phosphate; Hydrogen Ion; LPA(22:5(7Z,10Z,13Z,16Z,19Z)/0:0); NAD; NADH; PA(22:5(7Z,10Z,13Z,16Z,19Z)/22:2(13Z,16Z)); Phosphate; TG(22:5(7Z,10Z,13Z,16Z,19Z)/22:2(13Z,16Z)/22:6(4Z,7Z,10Z,13Z,16Z,19Z)); Water

References
PMID 18238778, PMID 21873652, PMID 16214399, PMID 8944226, PMID 24549054, PMID 7772607, PMID 14702039, PMID 17974005

Pathway: De Novo Triacylglycerol Biosynthesis TG(22:5(7Z,10Z,13Z,16Z,19Z)/22:2(13Z,16Z)/22:6(4Z,7Z,10Z,13Z,16Z,19Z)) (SMP0026112, PW026987)